Lactobacillus rhamnosus strain 944_LRHA (Tjmoutinho/Lactobacillus): Glycerophospholipid metabolism
Organism: Lacticaseibacillus rhamnosus
10 reactions and 9 genes.
The model file names no subsystems; reactions are grouped by the subsystem or pathway that their identifiers have in BiGG, VMH, KEGG or MetaCyc, so a group may be only a fragment of its pathway.

1. sn-Glycero-3-phosphocholine glycerophosphohydrolase (rxn00758_c), EC 3.1.4.2, 3.1.4.46
   H2O + Glycerophosphocholine -> H+ + Glycerol-3-phosphate + Choline  (cytosol)
   Genes: 47715__SBML_DOTuSBML_DOT__peg_._257 or 47715__SBML_DOTuSBML_DOT__peg_._409 or 47715__SBML_DOTuSBML_DOT__peg_._901

2. sn-Glycerol-3-phosphate:NADP+ 2-oxidoreductase (rxn00612_c), EC 1.1.1.94
   NADP + Glycerol-3-phosphate <-> NADPH + H+ + Glycerone-phosphate  (cytosol)
   Genes: 47715__SBML_DOTuSBML_DOT__peg_._186 or 47715__SBML_DOTuSBML_DOT__peg_._186

3. sn-Glycerol-3-phosphate:NAD+ 2-oxidoreductase (rxn00611_c), EC 1.1.1.8, 1.1.1.94
   NAD + Glycerol-3-phosphate <-> NADH + H+ + Glycerone-phosphate  (cytosol)
   Genes: 47715__SBML_DOTuSBML_DOT__peg_._186 or 47715__SBML_DOTuSBML_DOT__peg_._186

4. Acyl-CoA:glycerone-phosphate O-acyltransferase (rxn05919_c), EC 2.3.1.42
   Glycerone-phosphate + Acyl-CoA <-> CoA + Acylglycerone phosphate  (cytosol)
   Genes: 47715__SBML_DOTuSBML_DOT__peg_._1854

5. sn-Glycerol-3-phosphate:(acceptor) 2-oxidoreductase (rxn00616_c), EC 1.1.5.3, 1.1.99.5
   FAD + H+ + Glycerol-3-phosphate <-> Glycerone-phosphate + FADH2  (cytosol)
   Genes: 47715__SBML_DOTuSBML_DOT__peg_._2271

6. sn-Glycero-3-phosphoethanolamine glycerophosphohydrolase (rxn01073_c), EC 3.1.4.2, 3.1.4.46
   H2O + Glycerophosphoethanolamine <-> H+ + Glycerol-3-phosphate + Aminoethanol  (cytosol)
   Genes: 47715__SBML_DOTuSBML_DOT__peg_._257 or 47715__SBML_DOTuSBML_DOT__peg_._409 or 47715__SBML_DOTuSBML_DOT__peg_._901

7. CTP:sn-glycerol-3-phosphate cytidylyltransferase (rxn00621_c), EC 2.7.7.39
   CTP + Glycerol-3-phosphate -> PPi + CDPglycerol  (cytosol)

8. ethanolamine ammonia-lyase (acetaldehyde-forming) (rxn00539_c), EC 4.3.1.7
   Aminoethanol <-> NH3 + Acetaldehyde  (cytosol)
   Genes: 47715__SBML_DOTuSBML_DOT__peg_._302

9. ATP:choline phosphotransferase (rxn00751_c), EC 2.7.1.32
   ATP + Choline <-> ADP + H+ + Phosphocholine  (cytosol)
   Genes: 47715__SBML_DOTuSBML_DOT__peg_._1584

10. CTP:ethanolamine-phosphate cytidylyltransferase (rxn01479_c), EC 2.7.7.14
   CTP + Phosphoethanolamine <-> PPi + CDPethanolamine  (cytosol)
   Genes: 47715__SBML_DOTuSBML_DOT__peg_._203

Genes: 47715__SBML_DOTuSBML_DOT__peg_._302, 47715__SBML_DOTuSBML_DOT__peg_._186, 47715__SBML_DOTuSBML_DOT__peg_._257, 47715__SBML_DOTuSBML_DOT__peg_._409, 47715__SBML_DOTuSBML_DOT__peg_._901, 47715__SBML_DOTuSBML_DOT__peg_._203, 47715__SBML_DOTuSBML_DOT__peg_._1584, 47715__SBML_DOTuSBML_DOT__peg_._1854, 47715__SBML_DOTuSBML_DOT__peg_._2271